793 (emmaatlls/git_repository_emma): Heavy Metal Tolerance
Organism: an organism or community that the file does not name
5 reactions and 3 genes.
The model file names no subsystems; reactions are grouped by the subsystem or pathway that their identifiers have in BiGG, VMH, KEGG or MetaCyc, so a group may be only a fragment of its pathway.

- Arsenite [cytosol] + H+ [periplasm] → Arsenite [periplasm] + H+ [cytosol]. Arsenite transporter via proton antiport  periplasm, encoded by COIDJP_02923.
- Cadmium [cytosol] + H+ [periplasm] → Cadmium [extracellular space] + H+ [cytosol]. Cadmium  Cd2  transport out via proton antiport  cytosolexternal, encoded by COIDJP_01015.
- Cadmium [periplasm] + H+ [periplasm] → Cadmium [extracellular space] + H+ [cytosol]. Cadmium  Cd2  transport out via proton antiport  periplasmexternal, encoded by COIDJP_01015.
- H+ [periplasm] + Zinc [cytosol] → H+ [cytosol] + Zinc [extracellular space]. Zinc  Zn2  transport out via proton antiport  cytosolexternal, encoded by COIDJP_01015 or COIDJP_05160.
- H+ [periplasm] + Zinc [periplasm] → H+ [cytosol] + Zinc [extracellular space]. Zinc  Zn2  transport out via proton antiport  periplasmexternal, encoded by COIDJP_01015 or COIDJP_05160.